# 2-Oxocarboxylic acid metabolism - Hevea brasiliensis (rubber tree)
KEGG pathway hbr01210
Organism: Hevea brasiliensis (rubber tree) (Eukaryotes > Plants > Eudicots > Spurge family)
Projected from a reference pathway through KEGG orthologs, so not all of it need apply to this organism.
Class: Pathway map

[Valine/isoleucine biosynthesis, pyruvate => valine / 2-oxobutanoate => isoleucine (module M00019, complete in this genome)]
(1) Pyruvate => (S)-2-Acetolactate. (S)-2-Acetolactate + CO2 <=> 2 Pyruvate (R00226, EC 2.2.1.6). Catalysed by acetolactate synthase I/II/III large subunit: 110644964, 110668990, 110671850; acetolactate synthase I/III small subunit: 110642684, 110649546.
(2) (S)-2-Acetolactate <=> 3-Hydroxy-3-methyl-2-oxobutanoic acid (R05071, EC 1.1.1.86). Catalysed by ketol-acid reductoisomerase: 110634913, 110670005.
(3) 3-Hydroxy-3-methyl-2-oxobutanoic acid => (R)-2,3-Dihydroxy-3-methylbutanoate. (R)-2,3-Dihydroxy-3-methylbutanoate + NADP+ <=> 3-Hydroxy-3-methyl-2-oxobutanoic acid + NADPH + H+ (R04440, EC 1.1.1.86). Catalysed by ketol-acid reductoisomerase: 110634913, 110670005.
  Alternative to steps 2-3: (S)-2-Acetolactate => (R)-2,3-Dihydroxy-3-methylbutanoate. (R)-2,3-Dihydroxy-3-methylbutanoate + NADP+ <=> (S)-2-Acetolactate + NADPH + H+ (R04439, EC 1.1.1.86). Catalysed by ketol-acid reductoisomerase: 110634913, 110670005.
(4) (R)-2,3-Dihydroxy-3-methylbutanoate => 3-Methyl-2-oxobutanoic acid. (R)-2,3-Dihydroxy-3-methylbutanoate <=> 3-Methyl-2-oxobutanoic acid + H2O (R04441, EC 4.2.1.9). Catalysed by dihydroxy-acid dehydratase: 110646142.
(5) 3-Methyl-2-oxobutanoic acid <=> L-Valine. L-Valine + 2-Oxoglutarate <=> 3-Methyl-2-oxobutanoic acid + L-Glutamate (R01214, EC 2.6.1.42). Catalysed by branched-chain amino acid aminotransferase: 110635350, 110644906, 110652695, 110661780, 110669764, 110669806, 110673622.
(6) New starting compound: 2-Oxobutanoate => (S)-2-Aceto-2-hydroxybutanoate. Pyruvate + 2-Oxobutanoate <=> (S)-2-Aceto-2-hydroxybutanoate + CO2 (R08648, EC 2.2.1.6). Catalysed by acetolactate synthase I/II/III large subunit: 110644964, 110668990, 110671850; acetolactate synthase I/III small subunit: 110642684, 110649546.
(7) (S)-2-Aceto-2-hydroxybutanoate <=> (R)-3-Hydroxy-3-methyl-2-oxopentanoate (R05069, EC 1.1.1.86). Catalysed by ketol-acid reductoisomerase: 110634913, 110670005.
(8) (R)-3-Hydroxy-3-methyl-2-oxopentanoate => (R)-2,3-Dihydroxy-3-methylpentanoate. (R)-2,3-Dihydroxy-3-methylpentanoate + NADP+ <=> (R)-3-Hydroxy-3-methyl-2-oxopentanoate + NADPH + H+ (R05068, EC 1.1.1.86). Catalysed by ketol-acid reductoisomerase: 110634913, 110670005.
(9) (R)-2,3-Dihydroxy-3-methylpentanoate => (S)-3-Methyl-2-oxopentanoic acid. (R)-2,3-Dihydroxy-3-methylpentanoate <=> (S)-3-Methyl-2-oxopentanoic acid + H2O (R05070, EC 4.2.1.9). Catalysed by dihydroxy-acid dehydratase: 110646142.
(10) (S)-3-Methyl-2-oxopentanoic acid <=> L-Isoleucine. L-Isoleucine + 2-Oxoglutarate <=> (S)-3-Methyl-2-oxopentanoic acid + L-Glutamate (R02199, EC 2.6.1.42). Catalysed by branched-chain amino acid aminotransferase: 110635350, 110644906, 110652695, 110661780, 110669764, 110669806, 110673622.

[Citrate cycle, first carbon oxidation, oxaloacetate => 2-oxoglutarate (module M00010, complete in this genome)]
(1) Oxaloacetate + Acetyl-CoA => Citrate. Citrate + CoA <=> Acetyl-CoA + H2O + Oxaloacetate (R00351, EC 2.3.3.1). Catalysed by citrate synthase: 110644263, 110658976, 110663509, 110669333.
(2) Citrate => Isocitrate. Citrate <=> cis-Aconitate + H2O (R01325, EC 4.2.1.3). Catalysed by aconitate hydratase: 110632429, 110642217, 110672582. Then: Isocitrate <=> cis-Aconitate + H2O (R01900, EC 4.2.1.3). Catalysed by aconitate hydratase: 110632429, 110642217, 110672582. Alternatively: Citrate <=> Isocitrate (R01324, EC 4.2.1.3). Catalysed by aconitate hydratase: 110632429, 110642217, 110672582.
(3) Isocitrate => 2-Oxoglutarate. Isocitrate + NADP+ <=> Oxalosuccinate + NADPH + H+ (R01899, EC 1.1.1.42). Catalysed by isocitrate dehydrogenase: 110637170, 110637617, 110665888, 110669380. Then: Oxalosuccinate <=> 2-Oxoglutarate + CO2 (R00268, EC 1.1.1.42). Catalysed by isocitrate dehydrogenase: 110637170, 110637617, 110665888, 110669380. Alternatively: Isocitrate + NADP+ <=> 2-Oxoglutarate + CO2 + NADPH + H+ (R00267, EC 1.1.1.42). Catalysed by isocitrate dehydrogenase: 110637170, 110637617, 110665888, 110669380. Alternatively: Isocitrate + NAD+ <=> 2-Oxoglutarate + CO2 + NADH + H+ (R00709, EC 1.1.1.41). Catalysed by isocitrate dehydrogenase (NAD+): 110638729, 110650017, 110655300, 110660580.

[Ornithine biosynthesis, glutamate => ornithine (module M00028, complete in this genome)]
(1) L-Glutamate => N-Acetyl-L-glutamate. Acetyl-CoA + L-Glutamate <=> CoA + N-Acetyl-L-glutamate (R00259, EC 2.3.1.1). Catalysed by glutamate N-acetyltransferase / amino-acid N-acetyltransferase: 110642862, 110653987; amino-acid N-acetyltransferase: 110654623, 110666454.
(2) N-Acetyl-L-glutamate => N-Acetyl-L-glutamate 5-phosphate. ATP + N-Acetyl-L-glutamate <=> ADP + N-Acetyl-L-glutamate 5-phosphate (R02649, EC 2.7.2.8). Catalysed by acetylglutamate kinase: 110667086, 110668839, 110668842.
(3) N-Acetyl-L-glutamate 5-phosphate => N-Acetyl-L-glutamate 5-semialdehyde. N-Acetyl-L-glutamate 5-semialdehyde + Orthophosphate + NADP+ <=> N-Acetyl-L-glutamate 5-phosphate + NADPH + H+ (R03443, EC 1.2.1.38). Catalysed by N-acetyl-gamma-glutamyl-phosphate reductase: 110634957, 110643551, 110643557.
(4) N-Acetyl-L-glutamate 5-semialdehyde => N-Acetylornithine. N-Acetylornithine + 2-Oxoglutarate <=> N-Acetyl-L-glutamate 5-semialdehyde + L-Glutamate (R02283, EC 2.6.1.11). Catalysed by acetylornithine aminotransferase: 110637143, 110637145, 110659551.
(5) N-Acetylornithine => L-Ornithine. N-Acetylornithine + H2O <=> Acetate + L-Ornithine (R00669, EC 3.5.1.14, 3.5.1.16). Catalysed by acetylornithine deacetylase: 110664548; aminoacylase: 110638919, 110665147. Alternatively: N-Acetylornithine + L-Glutamate <=> L-Ornithine + N-Acetyl-L-glutamate (R02282, EC 2.3.1.35). Catalysed by glutamate N-acetyltransferase / amino-acid N-acetyltransferase: 110642862, 110653987.

[Leucine biosynthesis, 2-oxoisovalerate => 2-oxoisocaproate (module M00432, complete in this genome)]
(1) 3-Methyl-2-oxobutanoic acid + Acetyl-CoA => alpha-Isopropylmalate. alpha-Isopropylmalate + CoA <=> Acetyl-CoA + 3-Methyl-2-oxobutanoic acid + H2O (R01213, EC 2.3.3.13). Catalysed by 2-isopropylmalate synthase: 110634175, 110652259, 110664251.
(2) alpha-Isopropylmalate => (2R,3S)-3-Isopropylmalate. alpha-Isopropylmalate <=> 2-Isopropylmaleate + H2O (R03968, EC 4.2.1.33). Catalysed by 3-isopropylmalate/(R)-2-methylmalate dehydratase large subunit: 110641056, 110641066, 110657910; 3-isopropylmalate/(R)-2-methylmalate dehydratase small subunit: 110646078, 110666058, 110666061. Then: (2R,3S)-3-Isopropylmalate <=> 2-Isopropylmaleate + H2O (R04001, EC 4.2.1.33). Catalysed by 3-isopropylmalate/(R)-2-methylmalate dehydratase large subunit: 110641056, 110641066, 110657910; 3-isopropylmalate/(R)-2-methylmalate dehydratase small subunit: 110646078, 110666058, 110666061.
(3) (2R,3S)-3-Isopropylmalate => 4-Methyl-2-oxopentanoate. (2R,3S)-3-Isopropylmalate + NAD+ <=> (2S)-2-Isopropyl-3-oxosuccinate + NADH + H+ (R04426, EC 1.1.1.85). Catalysed by 3-isopropylmalate dehydrogenase: 110637134, 110666831. Then: 4-Methyl-2-oxopentanoate + CO2 <=> (2S)-2-Isopropyl-3-oxosuccinate (R01652). Non-enzymatic.

[Isoleucine biosynthesis, pyruvate => 2-oxobutanoate (module M00535, partly present)]
(1) Pyruvate => (R)-2-Methylmalate. Reaction R07399. No gene is listed for this step.
(2) (R)-2-Methylmalate => 2-Methylmaleate. (R)-2-Methylmalate <=> 2-Methylmaleate + H2O (R03896, EC 4.2.1.35). Catalysed by 3-isopropylmalate/(R)-2-methylmalate dehydratase large subunit: 110641056, 110641066, 110657910; 3-isopropylmalate/(R)-2-methylmalate dehydratase small subunit: 110646078, 110666058, 110666061.
(3) 2-Methylmaleate => D-erythro-3-Methylmalate. 2-Methylmaleate + H2O <=> D-erythro-3-Methylmalate (R03898, EC 4.2.1.35). Catalysed by 3-isopropylmalate/(R)-2-methylmalate dehydratase large subunit: 110641056, 110641066, 110657910; 3-isopropylmalate/(R)-2-methylmalate dehydratase small subunit: 110646078, 110666058, 110666061.
(4) D-erythro-3-Methylmalate => 2-Oxobutanoate. 2-Oxobutanoate + CO2 + NADH + H+ <=> D-erythro-3-Methylmalate + NAD+ (R00994, EC 1.1.1.85). Catalysed by 3-isopropylmalate dehydrogenase: 110637134, 110666831.

[Further reactions]
  L-Aspartate => 4-Phospho-L-aspartate. ATP + L-Aspartate <=> ADP + 4-Phospho-L-aspartate (R00480, EC 2.7.2.4). Catalysed by aspartate kinase: 110651749.
  4-Phospho-L-aspartate => L-Aspartate 4-semialdehyde. L-Aspartate 4-semialdehyde + Orthophosphate + NADP+ <=> 4-Phospho-L-aspartate + NADPH + H+ (R02291, EC 1.2.1.11). Catalysed by aspartate-semialdehyde dehydrogenase: 110653701, 110658847.
  2-Oxoglutarate <=> L-Glutamate. L-Alanine + 2-Oxoglutarate <=> Pyruvate + L-Glutamate (R00258, EC 2.6.1.2). Catalysed by alanine transaminase: 110634614; glutamate--glyoxylate aminotransferase: 110640694, 110645911.
  Links 2-Oxoglutarate + L-Phenylalanine and L-Glutamate + Phenylpyruvate. L-Phenylalanine + 2-Oxoglutarate <=> Phenylpyruvate + L-Glutamate (R00694, EC 2.6.1.1). Catalysed by aspartate aminotransferase, chloroplastic: 110662951; aspartate aminotransferase, cytoplasmic: 110636156, 110644138, 110654282; aspartate aminotransferase, mitochondrial: 110657038, 110671398.
  Links 2-Oxoglutarate + L-Tyrosine and L-Glutamate + 3-(4-Hydroxyphenyl)pyruvate. L-Tyrosine + 2-Oxoglutarate <=> 3-(4-Hydroxyphenyl)pyruvate + L-Glutamate (R00734, EC 2.6.1.1). Catalysed by aspartate aminotransferase, chloroplastic: 110662951; aspartate aminotransferase, cytoplasmic: 110636156, 110644138, 110654282; aspartate aminotransferase, mitochondrial: 110657038, 110671398.
  2-Oxoglutarate => Succinyl-CoA. 2-Oxoglutarate + CoA + NAD+ <=> Succinyl-CoA + CO2 + NADH + H+ (R08549, EC 1.2.1.105). Catalysed by 2-oxoglutarate dehydrogenase E1 component: 110636615, 110636616, 110640168; dihydrolipoyl dehydrogenase: 110632966, 110633025, 110633099, 110637222; 2-oxoglutarate dehydrogenase E2 component (dihydrolipoamide succinyltransferase): 110640714, 110645250, 110673438.
  2-Oxoadipate => Glutaryl-CoA. 2-Oxoadipate + CoA + NAD+ <=> Glutaryl-CoA + CO2 + NADH + H+ (R01933, EC 1.2.1.-). Catalysed by dihydrolipoyl dehydrogenase: 110632966, 110633025, 110633099, 110637222; 2-oxoglutarate dehydrogenase E2 component (dihydrolipoamide succinyltransferase): 110640714, 110645250, 110673438.
  Pyruvate => Acetyl-CoA. Pyruvate + CoA + NAD+ <=> Acetyl-CoA + CO2 + NADH + H+ (R00209, EC 1.2.1.104). Catalysed by pyruvate dehydrogenase E1 component subunit alpha: 110643980, 110645193, 110661667, 110672704; pyruvate dehydrogenase E1 component subunit beta: 110639434, 110641790, 110659429, 110672118; dihydrolipoyl dehydrogenase: 110632966, 110633025, 110633099, 110637222; pyruvate dehydrogenase E2 component (dihydrolipoyllysine-residue acetyltransferase): 110633562, 110634083, 110635772, 110636966, 110641408, 110641552.
  3-Methyl-2-oxobutanoic acid => 2-Methylpropanoyl-CoA. 3-Methyl-2-oxobutanoic acid + CoA + NAD+ <=> 2-Methylpropanoyl-CoA + CO2 + NADH + H+ (R01210, EC 1.2.1.25). Catalysed by 2-oxoisovalerate dehydrogenase E1 component subunit alpha: 110634562, 110644281; 2-oxoisovalerate dehydrogenase E1 component subunit beta: 110632317; dihydrolipoyl dehydrogenase: 110632966, 110633025, 110633099, 110637222; 2-oxoisovalerate dehydrogenase E2 component (dihydrolipoyl transacylase): 110633096.
  L-Valine => (E)-2-Methylpropanal oxime. L-Valine + 2 Oxygen + 2 [Reduced NADPH---hemoprotein reductase] <=> (E)-2-Methylpropanal oxime + 2 [Oxidized NADPH---hemoprotein reductase] + CO2 + 3 H2O (R08663, EC 1.14.14.38). Catalysed by valine N-monooxygenase: 110641550, 110660829.
  2-Oxobutanoate <=> (S)-2-Aminobutanoate. (S)-2-Aminobutanoate + 2-Oxoglutarate <=> 2-Oxobutanoate + L-Glutamate (R10991, EC 2.6.1.42). Catalysed by branched-chain amino acid aminotransferase: 110635350, 110644906, 110652695, 110661780, 110669764, 110669806, 110673622.
  2-Oxobutanoate <=> (S)-2-Aminobutanoate. L-Alanine + 2-Oxobutanoate <=> Pyruvate + (S)-2-Aminobutanoate (R10992, EC 2.6.1.44). Catalysed by alanine-glyoxylate transaminase / (R)-3-amino-2-methylpropionate-pyruvate transaminase: 110634155, 110640903, 110647166.
  (S)-3-Methyl-2-oxopentanoic acid => (S)-2-Methylbutanoyl-CoA. (S)-3-Methyl-2-oxopentanoic acid + CoA + NAD+ <=> (S)-2-Methylbutanoyl-CoA + CO2 + NADH + H+ (R03171, EC 1.2.1.25). Catalysed by 2-oxoisovalerate dehydrogenase E1 component subunit alpha: 110634562, 110644281; 2-oxoisovalerate dehydrogenase E1 component subunit beta: 110632317; dihydrolipoyl dehydrogenase: 110632966, 110633025, 110633099, 110637222; 2-oxoisovalerate dehydrogenase E2 component (dihydrolipoyl transacylase): 110633096.
  Oxaloacetate <=> L-Aspartate. L-Aspartate + 2-Oxoglutarate <=> Oxaloacetate + L-Glutamate (R00355, EC 2.6.1.1). Catalysed by aspartate aminotransferase, chloroplastic: 110662951; aspartate aminotransferase, cytoplasmic: 110636156, 110644138, 110654282; aspartate aminotransferase, mitochondrial: 110657038, 110671398.
  alpha-Isopropylmalate => (2R,3S)-3-Isopropylmalate. (2R,3S)-3-Isopropylmalate <=> alpha-Isopropylmalate (R10170, EC 4.2.1.33). Catalysed by 3-isopropylmalate/(R)-2-methylmalate dehydratase large subunit: 110641056, 110641066, 110657910; 3-isopropylmalate/(R)-2-methylmalate dehydratase small subunit: 110646078, 110666058, 110666061.
  (2R,3S)-3-Isopropylmalate => 4-Methyl-2-oxopentanoate. (2R,3S)-3-Isopropylmalate + NAD+ <=> 4-Methyl-2-oxopentanoate + CO2 + NADH + H+ (R10052, EC 1.1.1.85). Catalysed by 3-isopropylmalate dehydrogenase: 110637134, 110666831.
  4-Methyl-2-oxopentanoate <=> L-Leucine. L-Leucine + 2-Oxoglutarate <=> 4-Methyl-2-oxopentanoate + L-Glutamate (R01090, EC 2.6.1.42). Catalysed by branched-chain amino acid aminotransferase: 110635350, 110644906, 110652695, 110661780, 110669764, 110669806, 110673622.
  4-Methyl-2-oxopentanoate => 3-Methylbutanoyl-CoA. 4-Methyl-2-oxopentanoate + CoA + NAD+ <=> 3-Methylbutanoyl-CoA + CO2 + NADH + H+ (R01651, EC 1.2.1.25). Catalysed by 2-oxoisovalerate dehydrogenase E1 component subunit alpha: 110634562, 110644281; 2-oxoisovalerate dehydrogenase E1 component subunit beta: 110632317; dihydrolipoyl dehydrogenase: 110632966, 110633025, 110633099, 110637222; 2-oxoisovalerate dehydrogenase E2 component (dihydrolipoyl transacylase): 110633096.
  L-Alanine <=> Pyruvate. L-Alanine + Glyoxylate <=> Pyruvate + Glycine (R00369, EC 2.6.1.44). Catalysed by alanine-glyoxylate transaminase / (R)-3-amino-2-methylpropionate-pyruvate transaminase: 110634155, 110640903, 110647166; alanine-glyoxylate transaminase / serine-glyoxylate transaminase / serine-pyruvate transaminase: 110634391, 110634392, 110638614; glutamate--glyoxylate aminotransferase: 110640694, 110645911.
  Indolylmethylthiohydroximate => Indolylmethyl-desulfoglucosinolate. Indolylmethylthiohydroximate + UDP-glucose <=> Indolylmethyl-desulfoglucosinolate + UDP (R08164, EC 2.4.1.195). Catalysed by N-hydroxythioamide S-beta-glucosyltransferase: 110632036, 110643328, 110648928.
  2-(2'-Methylthio)ethylmalic acid <=> 3-(2'-Methylthio)ethylmalic acid (R08620, EC 4.2.1.170). Catalysed by 3-isopropylmalate/(R)-2-methylmalate dehydratase large subunit: 110641056, 110641066, 110657910.
  Links 2-Oxo-5-methylthiopentanoic acid and Homomethionine. 2-Oxo-5-methylthiopentanoic acid + L-Amino acid <=> Homomethionine + 2-Oxo acid (R08622, EC 2.6.1.-). Catalysed by branched-chain amino acid aminotransferase: 110635350, 110644906, 110652695, 110661780, 110669764, 110669806, 110673622.
  4-Methylthiobutylthiohydroximate => 3-Methylthiopropyl-desulfoglucosinolate. 4-Methylthiobutylthiohydroximate + UDP-glucose <=> 3-Methylthiopropyl-desulfoglucosinolate + UDP (R08668, EC 2.4.1.195). Catalysed by N-hydroxythioamide S-beta-glucosyltransferase: 110632036, 110643328, 110648928.
  2-(3'-Methylthio)propylmalic acid <=> 3-(3'-Methylthio)propylmalic acid (R08624, EC 4.2.1.170). Catalysed by 3-isopropylmalate/(R)-2-methylmalate dehydratase large subunit: 110641056, 110641066, 110657910.
  Links 2-Oxo-6-methylthiohexanoic acid and Dihomomethionine. 2-Oxo-6-methylthiohexanoic acid + L-Amino acid <=> Dihomomethionine + 2-Oxo acid (R08626, EC 2.6.1.-). Catalysed by branched-chain amino acid aminotransferase: 110635350, 110644906, 110652695, 110661780, 110669764, 110669806, 110673622.
  2-(4'-Methylthio)butylmalic acid <=> 3-(4'-Methylthio)butylmalic acid (R08628, EC 4.2.1.170). Catalysed by 3-isopropylmalate/(R)-2-methylmalate dehydratase large subunit: 110641056, 110641066, 110657910.
  2-(5'-Methylthio)pentylmalic acid <=> 3-(5'-Methylthio)pentylmalic acid (R08634, EC 4.2.1.170). Catalysed by 3-isopropylmalate/(R)-2-methylmalate dehydratase large subunit: 110641056, 110641066, 110657910.
  2-(6'-Methylthio)hexylmalic acid <=> 3-(6'-Methylthio)hexylmalic acid (R08641, EC 4.2.1.170). Catalysed by 3-isopropylmalate/(R)-2-methylmalate dehydratase large subunit: 110641056, 110641066, 110657910.
  2-(7'-Methylthio)heptylmalic acid <=> 3-(7'-Methylthio)heptylmalic acid (R08645, EC 4.2.1.170). Catalysed by 3-isopropylmalate/(R)-2-methylmalate dehydratase large subunit: 110641056, 110641066, 110657910.
  Phenylacetothiohydroximate => Benzyl-desulfoglucosinolate. UDP-glucose + Phenylacetothiohydroximate <=> UDP + Desulfoglucotropeolin (R03213, EC 2.4.1.195). Catalysed by N-hydroxythioamide S-beta-glucosyltransferase: 110632036, 110643328, 110648928.

[Modules complete in this genome]
  Valine/isoleucine biosynthesis, pyruvate => valine / 2-oxobutanoate => isoleucine (M00019)
  Ornithine biosynthesis, glutamate => ornithine (M00028)
  Citrate cycle, first carbon oxidation, oxaloacetate => 2-oxoglutarate (M00010)
  Leucine biosynthesis, 2-oxoisovalerate => 2-oxoisocaproate (M00432)
  Pyruvate oxidation, pyruvate => acetyl-CoA (M00307)
